One subsystem of universe_bacteria (cdanielmachado/carveme), a genome-scale metabolic model of an organism or community that the file does not name: 288 reactions (part 2 of 2).
The model file names no subsystems; reactions are grouped by the subsystem or pathway that their identifiers have in BiGG, VMH, KEGG or MetaCyc, so a group may be only a fragment of its pathway.

141. L-glutamine transport via diffusion (extracellular to periplasm)
   L-Glutamine [extracellular space] <-> L-Glutamine [periplasm]

142. L-glutamate transport via diffusion (extracellular to periplasm)
   L-Glutamate [extracellular space] <-> L-Glutamate [periplasm]

143. Glyceraldehyde transport via diffusion (extracellular to periplasm)
   D-Glyceraldehyde [extracellular space] <-> D-Glyceraldehyde [periplasm]

144. Glycine betaine transport via diffusion (extracellular to periplasm)
   Glycine betaine [extracellular space] <-> Glycine betaine [periplasm]

145. Glycerol-2-phosphate transport via diffusion (extracellular to periplasm)
   Glycerol 2-phosphate [extracellular space] <-> Glycerol 2-phosphate [periplasm]

146. Glycerol-3-phosphate transport via diffusion (extracellular to periplasm)
   Glycerol 3-phosphate [extracellular space] <-> Glycerol 3-phosphate [periplasm]

147. D-glycerate transport via diffusion (extracellular to periplasm)
   (R)-Glycerate [extracellular space] <-> (R)-Glycerate [periplasm]

148. Glycolate transport via diffusion (extracellular to periplasm)
   Glycolate [extracellular space] <-> Glycolate [periplasm]

149. Glycerol transport via diffusion (extracellular to periplasm)
   Glycerol [extracellular space] <-> Glycerol [periplasm]

150. Glycine transport via diffusion (extracellular to periplasm)
   Glycine [extracellular space] <-> Glycine [periplasm]

151. GMP transport via diffusion (extracellular to periplasm)
   GMP [extracellular space] <-> GMP [periplasm]

152. Guanosine transport via diffusion (extracellular to periplasm)
   Guanosine [extracellular space] <-> Guanosine [periplasm]

153. Glutathione transport via diffusion (extracellular to periplasm)
   Reduced glutathione [extracellular space] <-> Reduced glutathione [periplasm]

154. GTP transport via diffusion (extracellular to periplasm)
   GTP [extracellular space] <-> GTP [periplasm]

155. Hydrogen peroxide transport via diffusion (external)
   Hydrogen peroxide [extracellular space] <-> Hydrogen peroxide [periplasm]

156. H2O transport via diffusion (extracellular to periplasm)
   H2O [extracellular space] <-> H2O [periplasm]

157. H2s transport via diffusion (extracellular to periplasm)
   Hydrogen sulfide [extracellular space] <-> Hydrogen sulfide [periplasm]

158. Hydrogen transport via diffusion (extracellular to periplasm)
   Hydrogen [extracellular space] <-> Hydrogen [periplasm]

159. 3-hydroxycinnamic acid transport via diffusion (extracellular to periplasm)
   3-hydroxycinnamic acid [extracellular space] <-> 3-hydroxycinnamic acid [periplasm]

160. Mercury (Hg+2) transport via diffusion (extracellular to periplasm)
   Mercury charged 2 [extracellular space] <-> Mercury charged 2 [periplasm]

161. L-histidine transport via diffusion (extracellular to periplasm)
   L-Histidine [extracellular space] <-> L-Histidine [periplasm]

162. L-homoserine transport via diffusion (extracellular to periplasm)
   L-Homoserine [extracellular space] <-> L-Homoserine [periplasm]

163. 3-(3-hydroxyphenyl)propionate transport via diffusion (extracellular to periplasm)
   3-(3-hydroxy-phenyl)propionate [extracellular space] <-> 3-(3-hydroxy-phenyl)propionate [periplasm]

164. Hexanoate transport via diffusion (extracellular to periplasm)
   Hexanoate (n-C6:0) [extracellular space] <-> Hexanoate (n-C6:0) [periplasm]

165. Hypoxanthine transport via diffusion (extracellular to periplasm)
   Hypoxanthine [extracellular space] <-> Hypoxanthine [periplasm]

166. Proton transport via diffusion (extracellular to periplasm)
   H+ [extracellular space] <-> H+ [periplasm]

167. Citrate transport via diffusion extracellular to periplasm
   Isocitrate [extracellular space] <-> Isocitrate [periplasm]

168. L-idonate transport via diffusion (extracellular to periplasm)
   L-Idonate [extracellular space] <-> L-Idonate [periplasm]

169. L-isoleucine transport via diffusion (extracellular to periplasm)
   L-Isoleucine [extracellular space] <-> L-Isoleucine [periplasm]

170. IMP transport via diffusion (extracellular to periplasm)
   IMP [extracellular space] <-> IMP [periplasm]

171. Indole transport via diffusion (extracellular to periplasm)
   Indole [extracellular space] <-> Indole [periplasm]

172. Inositol transport via diffusion (extracellular to periplasm)
   Myo-Inositol [extracellular space] <-> Myo-Inositol [periplasm]

173. Isethionate transport via diffusion (extracellular to periplasm)
   Isethionic acid [extracellular space] <-> Isethionic acid [periplasm]

174. Potassium transport via diffusion (extracellular to periplasm)
   Potassium [extracellular space] <-> Potassium [periplasm]

175. L-alanyl-D-glutamate transport via diffusion (extracellular to periplasm)
   L-alanine-D-glutamate [extracellular space] <-> L-alanine-D-glutamate [periplasm]

176. L-alanyl-L-glutamate transport via diffusion (extracellular to periplasm)
   L-alanine-L-glutamate [extracellular space] <-> L-alanine-L-glutamate [periplasm]

177. Lactose transport via diffusion (extracellular to periplasm)
   Lactose [extracellular space] <-> Lactose [periplasm]

178. L-leucine transport via diffusion (extracellular to periplasm)
   L-Leucine [extracellular space] <-> L-Leucine [periplasm]

179. Lipoate transport via diffusion (extracellular to periplasm)
   Lipoate [extracellular space] <-> Lipoate [periplasm]

180. L-lysine transport via diffusion (extracellular to periplasm)
   L-Lysine [extracellular space] <-> L-Lysine [periplasm]

181. L-Lyxose transport via diffusion (extracellular to periplasm)
   L-Lyxose [extracellular space] <-> L-Lyxose [periplasm]

182. L-lactate transport via diffusion (extracellular to periplasm)
   L-Lactate [extracellular space] <-> L-Lactate [periplasm]

183. D-Malate transport via diffusion (extracellular to periplasm)
   D-Malate [extracellular space] <-> D-Malate [periplasm]

184. Malate transport via diffusion (extracellular to periplasm)
   L-Malate [extracellular space] <-> L-Malate [periplasm]

185. Mannose 6-phosphate transport via diffusion (extracellular to periplasm)
   D-Mannose 6-phosphate [extracellular space] <-> D-Mannose 6-phosphate [periplasm]

186. 2-O-alpha-mannosyl-D-glycerate transport via diffusion (extracellular to periplasm)
   2(alpha-D-Mannosyl)-D-glycerate [extracellular space] <-> 2(alpha-D-Mannosyl)-D-glycerate [periplasm]

187. D-mannose transport via diffusion (extracellular to periplasm)
   D-Mannose [extracellular space] <-> D-Mannose [periplasm]

188. Melibiose transport via diffusion (extracellular to periplasm)
   Melibiose [extracellular space] <-> Melibiose [periplasm]

189. Methanol transport via diffusion (extracellular to periplasm)
   Methanol [extracellular space] <-> Methanol [periplasm]

190. D-methionine transport via diffusion (extracellular to periplasm)
   D-Methionine [extracellular space] <-> D-Methionine [periplasm]

191. L-methionine S-oxide diffusion (extracellular)
   L-Methionine Sulfoxide [extracellular space] <-> L-Methionine Sulfoxide [periplasm]

192. L-methionine R-oxide diffusion (extracellular)
   L-methionine-R-sulfoxide [extracellular space] <-> L-methionine-R-sulfoxide [periplasm]

193. L-methionine transport via diffusion (extracellular to periplasm)
   L-Methionine [extracellular space] <-> L-Methionine [periplasm]

194. Magnesium (Mg+2) transport via diffusion (extracellular to periplasm)
   Magnesium [extracellular space] <-> Magnesium [periplasm]

195. S-methyl-L-methionine transport via diffusion (extracellular to periplasm)
   S-Methyl-L-methionine [extracellular space] <-> S-Methyl-L-methionine [periplasm]

196. Mannitol transport via diffusion (extracellular to periplasm)
   D-Mannitol [extracellular space] <-> D-Mannitol [periplasm]

197. Manganese (Mn+2) transport via diffusion (extracellular to periplasm)
   Manganese [extracellular space] <-> Manganese [periplasm]

198. Molybdate transport via diffusion (extracellular to periplasm)
   Molybdate [extracellular space] <-> Molybdate [periplasm]

199. Methanesulfonate transport via diffusion (extracellular to periplasm)
   Methanesulfonate [extracellular space] <-> Methanesulfonate [periplasm]

200. Nitrious oxide transport via diffusion (extracellular to periplasm)
   Nitrous oxide [extracellular space] <-> Nitrous oxide [periplasm]

201. Nicotinic acid transport via diffusion (extracellular to periplasm)
   Nicotinate [extracellular space] <-> Nicotinate [periplasm]

202. Sodium transport via diffusion (extracellular to periplasm)
   Sodium [extracellular space] <-> Sodium [periplasm]

203. Ammonia transport via diffusion (extracellular to periplasm)
   Ammonium [extracellular space] <-> Ammonium [periplasm]

204. Nickel transport via diffusion (extracellular to periplasm)
   Nickel [extracellular space] <-> Nickel [periplasm]

205. NMN transport via diffusion (extracellular to periplasm)
   NMN [extracellular space] <-> NMN [periplasm]

206. Nitrite transport via diffusion (extracellular to periplasm)
   Nitrite [extracellular space] <-> Nitrite [periplasm]

207. Nitrate transport via diffusion (extracellular to periplasm)
   Nitrate [extracellular space] <-> Nitrate [periplasm]

208. Nitric oxide transport via diffusion (extracellular to periplasm)
   Nitric oxide [extracellular space] <-> Nitric oxide [periplasm]

209. Superoxide anion transport via diffusion (extracellular to periplasm)
   Superoxide anion [extracellular space] <-> Superoxide anion [periplasm]

210. Oxygen transport via diffusion (extracellular to periplasm)
   O2 [extracellular space] <-> O2 [periplasm]

211. Oxaloacetate transport via diffusion extracellular to periplasm, EC 5.3.2.2
   Oxaloacetate [extracellular space] <-> Oxaloacetate [periplasm]

212. Octanoate transport via diffusion (extracellular to periplasm)
   Octanoate (n-C8:0) [extracellular space] <-> Octanoate (n-C8:0) [periplasm]

213. Ornithine transport via diffusion (extracellular to periplasm)
   Ornithine [extracellular space] <-> Ornithine [periplasm]

214. Orotate transport via diffusion (extracellular to periplasm)
   Orotate [extracellular space] <-> Orotate [periplasm]

215. Phenethylacetaldehyde transport via diffusion (extracellular to periplasm)
   Phenylacetaldehyde [extracellular space] <-> Phenylacetaldehyde [periplasm]

216. Phenethylamine transport via diffusion (extracellular to periplasm)
   Phenethylamine [extracellular space] <-> Phenethylamine [periplasm]

217. Phosphoenolpyruvate transport via diffusion extracellular to periplasm
   Phosphoenolpyruvate [extracellular space] <-> Phosphoenolpyruvate [periplasm]

218. L-phenylalanine transport via diffusion (extracellular to periplasm)
   L-Phenylalanine [extracellular space] <-> L-Phenylalanine [periplasm]

219. Phosphate transport via diffusion (extracellular to periplasm)
   Phosphate [extracellular space] <-> Phosphate [periplasm]

220. Pantothenate transport via diffusion (extracellular to periplasm)
   (R)-Pantothenate [extracellular space] <-> (R)-Pantothenate [periplasm]

221. Propanal transport via diffusion (extracellular to periplasm)
   Propanal [extracellular space] <-> Propanal [periplasm]

222. Propionate transport via diffusion
   Propionate (n-C3:0) [extracellular space] <-> Propionate (n-C3:0) [periplasm]

223. 3-phenylpropionate transport via diffusion (extracellular to periplasm)
   Phenylpropanoate [extracellular space] <-> Phenylpropanoate [periplasm]

224. Phosphonate transport via diffusion (extracellular to periplasm)
   Phosphonate [extracellular space] <-> Phosphonate [periplasm]

225. L-Prolinylglycine transport via diffusion (extracellular to periplasm)
   L-Prolinylglycine [extracellular space] <-> L-Prolinylglycine [periplasm]

226. L-proline transport via diffusion (extracellular to periplasm)
   L-Proline [extracellular space] <-> L-Proline [periplasm]

227. Psicoselysine transporter via diffusion (extracellular)
   Psicoselysine [extracellular space] <-> Psicoselysine [periplasm]

228. Phospho-L-serine transport via diffusion (extracellular to periplasm)
   O-Phospho-L-serine [extracellular space] <-> O-Phospho-L-serine [periplasm]

229. Pseudouridine transport via diffusion (extracellular to periplasm)
   Pseudouridine [extracellular space] <-> Pseudouridine [periplasm]

230. Putrescine transport via diffusion (extracellular to periplasm)
   Putrescine [extracellular space] <-> Putrescine [periplasm]

231. Pyridoxamine transport via diffusion (extracellular)
   Pyridoxamine [extracellular space] <-> Pyridoxamine [periplasm]

232. Pyridoxine transport via diffusion (extracellular)
   Pyridoxine [extracellular space] <-> Pyridoxine [periplasm]

233. Pyridoxal transport via diffusion (extracellular)
   Pyridoxal [extracellular space] <-> Pyridoxal [periplasm]

234. Pyruvate transport via diffusion (extracellular to periplasm)
   Pyruvate [extracellular space] <-> Pyruvate [periplasm]

235. Quinate transport via diffusion (extracellular to periplasm)
   Quinate [extracellular space] <-> Quinate [periplasm]

236. Ribose 5-phosphate transport via diffusion (extracellular to periplasm)
   Alpha-D-Ribose 5-phosphate [extracellular space] <-> Alpha-D-Ribose 5-phosphate [periplasm]

237. Raffinose transport transport via diffusion extracellular to periplasm
   Raffinose [extracellular space] <-> Raffinose [periplasm]

238. Ribose transport via diffusion (extracellular to periplasm)
   D-Ribose [extracellular space] <-> D-Ribose [periplasm]

239. L-rhamnose transport via diffusion (extracellular to periplasm)
   L-Rhamnose [extracellular space] <-> L-Rhamnose [periplasm]

240. Salmochelin SX via diffusion extracellular to periplasm
   Salmochelin-SX [extracellular space] <-> Salmochelin-SX [periplasm]

241. D-sorbitol transport via diffusion (extracellular to periplasm)
   D-Sorbitol [extracellular space] <-> D-Sorbitol [periplasm]

242. Selenate transport via diffusion (extracellular to periplasm)
   Selenate [extracellular space] <-> Selenate [periplasm]

243. L-serine transport via diffusion (extracellular to periplasm)
   L-Serine [extracellular space] <-> L-Serine [periplasm]

244. Shikimate transport via diffusion (extracellular to periplasm)
   Shikimate [extracellular space] <-> Shikimate [periplasm]

245. Selenite transport via diffusion (extracellular to periplasm)
   Selenite [extracellular space] <-> Selenite [periplasm]

246. Sulfite transport via diffusion (extracellular to periplasm)
   Sulfite [extracellular space] <-> Sulfite [periplasm]

247. Sulfate transport via diffusion (extracellular to periplasm)
   Sulfate [extracellular space] <-> Sulfate [periplasm]

248. Spermidine transport via diffusion (extracellular to periplasm)
   Spermidine [extracellular space] <-> Spermidine [periplasm]

249. Succinate transport via diffusion (extracellular to periplasm)
   Succinate [extracellular space] <-> Succinate [periplasm]

250. Sucrose transport transport via diffusion (extracellular to periplasm)
   Sucrose [extracellular space] <-> Sucrose [periplasm]

251. Sucrose transport via permease
   Sucrose [periplasm] -> Sucrose [cytosol]

252. Sulfoaceate transport via diffusion (extracellular to periplasm)
   Sulfoacetate [extracellular space] <-> Sulfoacetate [periplasm]

253. D Tagatose transport via diffusion extracellular to periplasm
   D-Tagatose [extracellular space] <-> D-Tagatose [periplasm]

254. D-tartrate transport via diffusion (extracellular to periplasm)
   D-tartrate [extracellular space] <-> D-tartrate [periplasm]

255. Tartrate transport via diffusion (extracellular to periplasm)
   L-tartrate [extracellular space] <-> L-tartrate [periplasm]

256. Taurine transport via diffusion (extracellular to periplasm)
   Taurine [extracellular space] <-> Taurine [periplasm]

257. Thiocyanate transport via diffusion (extracellular to periplasm)
   Thiocyanate [extracellular space] <-> Thiocyanate [periplasm]

258. Tetrathionate transport via diffusion extracellular to periplasm
   Tetrathionate [extracellular space] <-> Tetrathionate [periplasm]

259. Thymidine transport via diffusion (extracellular to periplasm)
   Thymidine [extracellular space] <-> Thymidine [periplasm]

260. Thiamine transport via diffusion (extracellular to periplasm)
   Thiamin [extracellular space] <-> Thiamin [periplasm]

261. Phospho-L-threonine transport via diffusion (extracellular to periplasm)
   L-Threonine O-3-phosphate [extracellular space] <-> L-Threonine O-3-phosphate [periplasm]

262. L-threonine transport via diffusion (extracellular to periplasm)
   L-Threonine [extracellular space] <-> L-Threonine [periplasm]

263. Thymine transport via diffusion (extracellular to periplasm)
   Thymine [extracellular space] <-> Thymine [periplasm]

264. Trimethylamine N-oxide transport via diffusion (extracellular to periplasm)
   Trimethylamine N-oxide [extracellular space] <-> Trimethylamine N-oxide [periplasm]

265. Trimethylamine transport via diffusion (extracellular to periplasm)
   Trimethylamine [extracellular space] <-> Trimethylamine [periplasm]

266. Trehalose transport via diffusion (extracellular to periplasm)
   Trehalose [extracellular space] <-> Trehalose [periplasm]

267. L-tryptophan transport via diffusion (extracellular to periplasm)
   L-Tryptophan [extracellular space] <-> L-Tryptophan [periplasm]

268. Thiosulfate transport via diffusion (extracellular to periplasm)
   Thiosulfate [extracellular space] <-> Thiosulfate [periplasm]

269. Tetracycline transport via diffusion (extracellular to periplasm)
   Tetracycline [extracellular space] <-> Tetracycline [periplasm]

270. Tyramine transport via diffusion (extracellular to periplasm)
   Tyramine [extracellular space] <-> Tyramine [periplasm]

271. Phopho-L-tyrosine transport via diffusion (extracellular to periplasm)
   Phosphotyrosine [extracellular space] <-> Phosphotyrosine [periplasm]

272. L-tyrosine transport via diffusion (extracellular to periplasm)
   L-Tyrosine [extracellular space] <-> L-Tyrosine [periplasm]

273. UDP-N-acetyl-D-glucosamine transport via diffusion (extracellular to periplasm)
   UDP-N-acetyl-D-glucosamine [extracellular space] <-> UDP-N-acetyl-D-glucosamine [periplasm]

274. UDP-N-acetyl-D-galactosamine transport via diffusion (extracellular to periplasm)
   UDP-N-acetyl-D-galactosamine [extracellular space] <-> UDP-N-acetyl-D-galactosamine [periplasm]

275. UDPgalactose transport via diffusion (extracellular to periplasm)
   UDPgalactose [extracellular space] <-> UDPgalactose [periplasm]

276. UDP-D-glucuronate transport via diffusion (extracellular to periplasm)
   UDP-D-glucuronate [extracellular space] <-> UDP-D-glucuronate [periplasm]

277. UDPglucose transport via diffusion (extracellular to periplasm)
   UDPglucose [extracellular space] <-> UDPglucose [periplasm]

278. UMP transport via diffusion (extracellular to periplasm)
   UMP [extracellular space] <-> UMP [periplasm]

279. Uric acid transport
   Urate [extracellular space] <-> Urate [periplasm]

280. Uracil transport via diffusion (extracellular to periplasm)
   Uracil [extracellular space] <-> Uracil [periplasm]

281. Urea transport via diffusion (extracellular to periplasm)
   Urea [extracellular space] <-> Urea [periplasm]

282. L-valine transport via diffusion (extracellular to periplasm)
   L-Valine [extracellular space] <-> L-Valine [periplasm]

283. Xanthine transport via diffusion (extracellular to periplasm)
   Xanthine [extracellular space] <-> Xanthine [periplasm]

284. XMP transport via diffusion (extracellular to periplasm)
   Xanthosine 5'-phosphate [extracellular space] <-> Xanthosine 5'-phosphate [periplasm]

285. Xanthosine transport via diffusion (extracellular to periplasm)
   Xanthosine [extracellular space] <-> Xanthosine [periplasm]

286. L-xylulose transport via diffusion (extracellular to periplasm)
   L-Xylulose [extracellular space] <-> L-Xylulose [periplasm]

287. D-xylose transport via diffusion (extracellular to periplasm)
   D-Xylose [extracellular space] <-> D-Xylose [periplasm]

288. Zinc (Zn+2) transport via diffusion (extracellular to periplasm)
   Zinc [extracellular space] <-> Zinc [periplasm]

Subsystem: Transport, Outer Membrane Porin